test_model (AzizBenA/iABA974_SoF1_GEM): Oxidative Phosphorylation
Organism: an organism or community that the file does not name
30 reactions and 39 genes.
The model file names no subsystems; reactions are grouped by the subsystem or pathway that their identifiers have in BiGG, VMH, KEGG or MetaCyc, so a group may be only a fragment of its pathway.

1. ATP synthase (four protons for one ATP) (periplasm) (ATPS4rpp), EC 3.6.3.14
   ADP [cytosol] + 4 H+ [periplasm] + Phosphate [cytosol] <=> ATP [cytosol] + H2O [cytosol] + 3 H+ [cytosol]
   Genes: AAFOLC_15465

2. Calcium transport via ABC system (CA2abc), EC 3.6.3.8
   ATP [cytosol] + Calcium [extracellular space] + H2O [cytosol] => ADP [cytosol] + Calcium [cytosol] + H+ [cytosol] + Phosphate [cytosol]
   Genes: AAFOLC_10105

3. Cytochrome oxidase bd (ubiquinol-8: 2 protons) (CYTBD)
   2 H+ [cytosol] + 0.5 O2 [cytosol] + Ubiquinol-8 [cytosol] => H2O [cytosol] + 2 H+ [extracellular space] + Ubiquinone-8 [cytosol]
   Genes: AAFOLC_18260 and AAFOLC_18265

4. Cytochrome oxidase bd (ubiquinol-8: 2 protons) (periplasm) (CYTBDpp)
   2 H+ [cytosol] + 0.5 O2 [cytosol] + Ubiquinol-8 [cytosol] => H2O [cytosol] + 2 H+ [periplasm] + Ubiquinone-8 [cytosol]
   Genes: AAFOLC_18265 or (AAFOLC_18260 and AAFOLC_18265)

5. Cytochrome c oxidase bb3  05 protons1 electron    periplasm (CYTCBB3pp)
   2 Ferrocytochrome c C42H53FeN8O6S2 [cytosol] + H+ [cytosol] + 0.5 O2 [cytosol] => 2 Ferricytochrome c C42H52FeN8O6S2 [cytosol] + H2O [cytosol] + H+ [periplasm]
   Genes: AAFOLC_21240 and AAFOLC_21250 and AAFOLC_21255

6. Glycerol-3-phosphate dehydrogenase (ubiquinone-8) (G3PD5)
   Glycerol 3-phosphate + Ubiquinone-8 => Dihydroxyacetone phosphate + Ubiquinol-8  (cytosol)
   Genes: AAFOLC_08110

7. Glucose dehydrogenase (ubiquinone-8 as acceptor) (periplasm) (GLCDpp)
   D-Glucose [periplasm] + H2O [periplasm] + Ubiquinone-8 [cytosol] => D-Gluconate [periplasm] + H+ [periplasm] + Ubiquinol-8 [cytosol]
   Genes: AAFOLC_09955

8. Hydrogenase (ubiquinone-8: 2 protons) (periplasm) (HYD1pp)
   Hydrogen [cytosol] + 2 H+ [cytosol] + Ubiquinone-8 [cytosol] => 2 H+ [periplasm] + Ubiquinol-8 [cytosol]
   Genes: (AAFOLC_02505 and AAFOLC_02510) or (AAFOLC_02505 and AAFOLC_02515)

9. D-lactate dehydrogenase (LDH_D2)
   D-Lactate + Ubiquinone-8 => Pyruvate + Ubiquinol-8  (cytosol)
   Genes: AAFOLC_20160 or (AAFOLC_04110 and AAFOLC_04115 and AAFOLC_04120)

10. L-Lactate dehydrogenase (ubiquinone) (L_LACD2), EC 1.1.2.3
   L-Lactate + Ubiquinone-8 => Pyruvate + Ubiquinol-8  (cytosol)
   Genes: AAFOLC_07235 or (AAFOLC_04070 and AAFOLC_04075)

11. NADH dehydrogenase (ubiquinone-8 ) (NADH5)
   H+ + Nicotinamide adenine dinucleotide - reduced + Ubiquinone-8 => Nicotinamide adenine dinucleotide + Ubiquinol-8  (cytosol)
   Genes: AAFOLC_07640

12. NADPH Quinone Reductase (Ubiquinone-8) (NADPHQR2)
   H+ + Nicotinamide adenine dinucleotide phosphate - reduced + Ubiquinone-8 => Nicotinamide adenine dinucleotide phosphate + Ubiquinol-8  (cytosol)
   Genes: AAFOLC_11595 or AAFOLC_15225

13. NAD transhydrogenase (NADTRHD), EC 1.6.1.1, 1.6.1.2, 1.6.1.3
   Nicotinamide adenine dinucleotide + Nicotinamide adenine dinucleotide phosphate - reduced => Nicotinamide adenine dinucleotide - reduced + Nicotinamide adenine dinucleotide phosphate  (cytosol)
   Genes: AAFOLC_00390 and AAFOLC_00400

14. Polyphosphate kinase (PPK)
   ATP + Phosphate => ADP + Diphosphate  (cytosol)
   Genes: AAFOLC_09265 or AAFOLC_17015

15. Polyphosphate kinase (PPK2)
   ATP + Diphosphate => ADP + Inorganic triphosphate  (cytosol)
   Genes: AAFOLC_09265 or AAFOLC_17015

16. Succinate dehyrdogenase (SUCD4)
   Flavin adenine dinucleotide reduced + Ubiquinone-8 => Flavin adenine dinucleotide oxidized + Ubiquinol-8  (cytosol)
   Genes: AAFOLC_04230 and AAFOLC_04235 and AAFOLC_21840

17. Succinate dehydrogenase (irreversible) (SUCDi)
   Ubiquinone-8 + Succinate => Fumarate + Ubiquinol-8  (cytosol)
   Genes: AAFOLC_10150

18. NAD(P) transhydrogenase (periplasm) (THD2pp), EC 1.6.1.1
   2 H+ [periplasm] + Nicotinamide adenine dinucleotide - reduced [cytosol] + Nicotinamide adenine dinucleotide phosphate [cytosol] => 2 H+ [cytosol] + Nicotinamide adenine dinucleotide [cytosol] + Nicotinamide adenine dinucleotide phosphate - reduced [cytosol]
   Genes: AAFOLC_00390 and AAFOLC_00400

19. Thioredoxin reductase (NADPH) (TRDR), EC 1.6.4.5, 1.8.1.9
   H+ + Nicotinamide adenine dinucleotide phosphate - reduced + Oxidized thioredoxin => Nicotinamide adenine dinucleotide phosphate + Reduced thioredoxin  (cytosol)
   Genes: AAFOLC_05110 or AAFOLC_10055 or AAFOLC_18240 or (AAFOLC_06860 and AAFOLC_10055) or (AAFOLC_10055 and AAFOLC_18240)

20. Cytochrome oxidase bd (menaquinol-8: 2 protons) (periplasm) (CYTBD2pp)
   2 H+ [cytosol] + Menaquinol 8 [cytosol] + 0.5 O2 [cytosol] => H2O [cytosol] + 2 H+ [periplasm] + Menaquinone 8 [cytosol]
   Genes: AAFOLC_18265 or (AAFOLC_18250 and AAFOLC_18255) or (AAFOLC_18260 and AAFOLC_18265)

21. Glycerol-3-phosphate dehydrogenase (menaquinone-8) (G3PD6)
   Glycerol 3-phosphate + Menaquinone 8 => Dihydroxyacetone phosphate + Menaquinol 8  (cytosol)
   Genes: AAFOLC_08110

22. Nitrate reductase (Menaquinol-8) (NO3R2)
   2 H+ [cytosol] + Menaquinol 8 [cytosol] + Nitrate [cytosol] => H2O [cytosol] + 2 H+ [extracellular space] + Menaquinone 8 [cytosol] + Nitrite [cytosol]
   Genes: AAFOLC_11245

23. Hydrogenase (menaquinone8: 2 protons) (periplasm) (HYD2pp)
   Hydrogen [cytosol] + 2 H+ [cytosol] + Menaquinone 8 [cytosol] => 2 H+ [periplasm] + Menaquinol 8 [cytosol]
   Genes: (AAFOLC_02505 and AAFOLC_02510) or (AAFOLC_02505 and AAFOLC_02515)

24. Quinol monooxygenase (menaquinol 8) (QMO3)
   Menaquinol 8 + 2 O2 => 2 H+ + Menaquinone 8 + 2 Superoxide anion  (cytosol)

25. L-Lactate dehydrogenase (menaquinone) (L_LACD3), EC 1.1.2.3
   L-Lactate + Menaquinone 8 => Menaquinol 8 + Pyruvate  (cytosol)
   Genes: AAFOLC_07235 or (AAFOLC_04070 and AAFOLC_04075)

26. NADH dehydrogenase (menaquinone-8 & 0 protons) (NADH10)
   H+ + Menaquinone 8 + Nicotinamide adenine dinucleotide - reduced => Menaquinol 8 + Nicotinamide adenine dinucleotide  (cytosol)
   Genes: AAFOLC_07640 or AAFOLC_14695

27. Nitrite Reductase (NADH) (NTRIR2x), EC 1.7.1.15, 1.7.1.4
   5 H+ + 3 Nicotinamide adenine dinucleotide - reduced + Nitrite => 2 H2O + 3 Nicotinamide adenine dinucleotide + Ammonium  (cytosol)
   Genes: AAFOLC_11235

28. Hydrogenase (Demethylmenaquinone-8: 2 protons) (periplasm) (HYD3pp), EC 1.18.99.1
   2-Demethylmenaquinone 8 [cytosol] + Hydrogen [cytosol] + 2 H+ [cytosol] => 2-Demethylmenaquinol 8 [cytosol] + 2 H+ [periplasm]
   Genes: (AAFOLC_02505 and AAFOLC_02510) or (AAFOLC_02505 and AAFOLC_02515)

29. Tetrathionate Dehydrogenase Demethylmenaquinol 8 periplasm (TETDHpp2)
   2-Demethylmenaquinol 8 [cytosol] + Tetrathionate [periplasm] => 2-Demethylmenaquinone 8 [cytosol] + 2 H+ [periplasm] + 2 Thiosulfate [periplasm]

30. NADH dehydrogenase (demethylmenaquinone-8 & 0 protons) (NADH9)
   2-Demethylmenaquinone 8 + H+ + Nicotinamide adenine dinucleotide - reduced => 2-Demethylmenaquinol 8 + Nicotinamide adenine dinucleotide  (cytosol)
   Genes: AAFOLC_07640 or AAFOLC_14695